Pathway: Microbial metabolism in diverse environments - Corynebacterium pyruviciproducens
KEGG pathway cpyr01120
Organism: Corynebacterium pyruviciproducens (Prokaryotes > Bacteria > Actinomycetota > Corynebacterium)
Genes are placed on KEGG's reference pathway by orthology. The organism may not use every step.
Class: Pathway map

[Pentose phosphate pathway (Pentose phosphate cycle) (module M00004, complete in this genome)]
(1) beta-D-Glucose 6-phosphate <=> D-Glucono-1,5-lactone 6-phosphate. beta-D-Glucose 6-phosphate + NADP+ <=> D-Glucono-1,5-lactone 6-phosphate + NADPH + H+ (R02736, EC 1.1.1.363, 1.1.1.49). Catalysed by glucose-6-phosphate 1-dehydrogenase: zwf (CYJ47_05765). Alternatively: beta-D-Glucose 6-phosphate + NAD+ <=> D-Glucono-1,5-lactone 6-phosphate + NADH + H+ (R10907, EC 1.1.1.363). Catalysed by glucose-6-phosphate 1-dehydrogenase: zwf.
(2) D-Glucono-1,5-lactone 6-phosphate <=> 6-Phospho-D-gluconate. D-Glucono-1,5-lactone 6-phosphate + H2O <=> 6-Phospho-D-gluconate (R02035, EC 3.1.1.31). Catalysed by 6-phosphogluconolactonase: pgl (CYJ47_05755).
(3) 6-Phospho-D-gluconate <=> D-Ribulose 5-phosphate. 6-Phospho-D-gluconate + NADP+ <=> D-Ribulose 5-phosphate + CO2 + NADPH + H+ (R01528, EC 1.1.1.44). Catalysed by 6-phosphogluconate dehydrogenase: gndA (CYJ47_06295). Alternatively: 6-Phospho-D-gluconate + NAD+ <=> D-Ribulose 5-phosphate + CO2 + NADH + H+ (R10221, EC 1.1.1.343). Catalysed by 6-phosphogluconate dehydrogenase: gndA.
(4) D-Ribulose 5-phosphate <=> D-Xylulose 5-phosphate (R01529, EC 5.1.3.1). Catalysed by ribulose-phosphate 3-epimerase: rpe (CYJ47_05655).
(5) From the product of step 3: D-Ribulose 5-phosphate <=> D-Ribose 5-phosphate. D-Ribose 5-phosphate <=> D-Ribulose 5-phosphate (R01056, EC 5.3.1.6). Catalysed by ribose 5-phosphate isomerase B: CYJ47_03065.
(6) D-Ribose 5-phosphate + D-Xylulose 5-phosphate <=> Sedoheptulose 7-phosphate + D-Glyceraldehyde 3-phosphate. Sedoheptulose 7-phosphate + D-Glyceraldehyde 3-phosphate <=> D-Ribose 5-phosphate + D-Xylulose 5-phosphate (R01641, EC 2.2.1.1). Catalysed by transketolase: tkt (CYJ47_05775).
(7) Sedoheptulose 7-phosphate + D-Glyceraldehyde 3-phosphate <=> D-Erythrose 4-phosphate + D-Fructose 6-phosphate (R08575, EC 2.2.1.2). Catalysed by transaldolase: tal (CYJ47_05770).
(8) D-Erythrose 4-phosphate + D-Xylulose 5-phosphate <=> D-Fructose 6-phosphate + D-Glyceraldehyde 3-phosphate. D-Fructose 6-phosphate + D-Glyceraldehyde 3-phosphate <=> D-Erythrose 4-phosphate + D-Xylulose 5-phosphate (R01067, EC 2.2.1.1). Catalysed by transketolase: tkt.
(9) D-Fructose 6-phosphate <=> alpha-D-Glucose 6-phosphate. alpha-D-Glucose 6-phosphate <=> D-Fructose 6-phosphate (R13199, EC 5.3.1.9). Catalysed by glucose-6-phosphate isomerase: pgi (CYJ47_08620).
(10) alpha-D-Glucose 6-phosphate <=> beta-D-Glucose 6-phosphate (R02739, EC 5.1.3.15, 5.3.1.9). Catalysed by glucose-6-phosphate 1-epimerase: CYJ47_11855; glucose-6-phosphate isomerase: pgi.

[Phosphate acetyltransferase-acetate kinase pathway, acetyl-CoA => acetate (module M00579, complete in this genome)]
(1) Acetyl-CoA <=> Acetyl phosphate. Acetyl-CoA + Orthophosphate <=> CoA + Acetyl phosphate (R00230, EC 2.3.1.8). Catalysed by phosphate acetyltransferase: pta (CYJ47_00830).
(2) Acetyl phosphate <=> Acetate. ATP + Acetate <=> ADP + Acetyl phosphate (R00315, EC 2.7.2.1). Catalysed by acetate kinase: CYJ47_00835.

[Reductive pentose phosphate cycle (Calvin cycle) (module M00165, partly present)]
(1) CO2 + D-Ribulose 1,5-bisphosphate <=> 3-Phospho-D-glycerate. Reaction R00024. No gene is listed for this step.
(2) 3-Phospho-D-glycerate <=> 3-Phospho-D-glyceroyl phosphate. ATP + 3-Phospho-D-glycerate <=> ADP + 3-Phospho-D-glyceroyl phosphate (R01512, EC 2.7.2.3). Catalysed by phosphoglycerate kinase: CYJ47_05715.
(3) 3-Phospho-D-glyceroyl phosphate <=> D-Glyceraldehyde 3-phosphate. D-Glyceraldehyde 3-phosphate + Orthophosphate + NAD+ <=> 3-Phospho-D-glyceroyl phosphate + NADH + H+ (R01061, EC 1.2.1.12). Catalysed by glyceraldehyde 3-phosphate dehydrogenase (phosphorylating): gap (CYJ47_05710).
(4) D-Glyceraldehyde 3-phosphate <=> Glycerone phosphate (R01015, EC 5.3.1.1). Catalysed by triosephosphate isomerase (TIM): tpiA (CYJ47_05720).
(5) D-Glyceraldehyde 3-phosphate + Glycerone phosphate <=> D-Fructose 1,6-bisphosphate. D-Fructose 1,6-bisphosphate <=> Glycerone phosphate + D-Glyceraldehyde 3-phosphate (R01068, EC 4.1.2.13). Catalysed by fructose-bisphosphate aldolase, class II: fbaA (CYJ47_00780).
(6) D-Fructose 1,6-bisphosphate <=> D-Fructose 6-phosphate. D-Fructose 1,6-bisphosphate + H2O <=> D-Fructose 6-phosphate + Orthophosphate (R00762, EC 3.1.3.11). Catalysed by fructose-1,6-bisphosphatase II: glpX (CYJ47_08155).
(7) D-Fructose 6-phosphate + D-Glyceraldehyde 3-phosphate <=> D-Erythrose 4-phosphate + D-Xylulose 5-phosphate. Reaction R01067 (tkt), as in step 8 of module M00004.
(8) D-Erythrose 4-phosphate + Glycerone phosphate <=> Sedoheptulose 1,7-bisphosphate. Sedoheptulose 1,7-bisphosphate <=> Glycerone phosphate + D-Erythrose 4-phosphate (R01829, EC 4.1.2.13). Catalysed by fructose-bisphosphate aldolase, class II: fbaA.
(9) From the product of step 7: D-Erythrose 4-phosphate + D-Fructose 6-phosphate <=> Sedoheptulose 7-phosphate + D-Glyceraldehyde 3-phosphate. Reaction R08575 (tal), as in step 7 of module M00004.
(10) From the product of step 8: Sedoheptulose 1,7-bisphosphate <=> Sedoheptulose 7-phosphate. Reaction R01845. No gene is listed for this step.
(11) Sedoheptulose 7-phosphate + D-Glyceraldehyde 3-phosphate <=> D-Ribose 5-phosphate + D-Xylulose 5-phosphate. Reaction R01641 (tkt), as in step 6 of module M00004.
(12) D-Ribose 5-phosphate <=> D-Ribulose 5-phosphate. Reaction R01056 (CYJ47_03065), as in step 5 of module M00004.
(13) From the product of step 11: D-Xylulose 5-phosphate <=> D-Ribulose 5-phosphate. Reaction R01529 (rpe), as in step 4 of module M00004.
(14) D-Ribulose 5-phosphate <=> D-Ribulose 1,5-bisphosphate. Reaction R01523. No gene is listed for this step.

[Methylcitrate cycle (module M00982, partly present)]
(1) Oxaloacetate + Propanoyl-CoA <=> 2-Methylcitrate. Reaction R00931. No gene is listed for this step.
(2) 2-Methylcitrate <=> 2-Methyl-trans-aconitate. Reaction R11263. No gene is listed for this step.
(3) 2-Methyl-trans-aconitate <=> (Z)-But-2-ene-1,2,3-tricarboxylate. Reaction R11264. No gene is listed for this step.
(4) (Z)-But-2-ene-1,2,3-tricarboxylate <=> (2S,3R)-3-Hydroxybutane-1,2,3-tricarboxylate. (2S,3R)-3-Hydroxybutane-1,2,3-tricarboxylate <=> (Z)-But-2-ene-1,2,3-tricarboxylate + H2O (R04425, EC 4.2.1.99). Catalysed by aconitate hydratase A / 2-methylisocitrate dehydratase: can (CYJ47_05930).
(5) (2S,3R)-3-Hydroxybutane-1,2,3-tricarboxylate <=> Succinate. Reaction R00409. No gene is listed for this step.
(6) Succinate <=> Fumarate. Quinone + Succinate <=> Hydroquinone + Fumarate (R02164, EC 1.3.5.1). Catalysed by succinate dehydrogenase flavoprotein subunit: CYJ47_10780; succinate dehydrogenase iron-sulfur subunit: CYJ47_10775; succinate dehydrogenase cytochrome b subunit: CYJ47_10785.
(7) Fumarate <=> (S)-Malate. (S)-Malate <=> Fumarate + H2O (R01082, EC 4.2.1.2). Catalysed by fumarate hydratase, class II: CYJ47_08160.
(8) (S)-Malate <=> Oxaloacetate. (S)-Malate + NAD+ <=> Oxaloacetate + NADH + H+ (R00342, EC 1.1.1.37). Catalysed by malate dehydrogenase: CYJ47_03155. Alternatively: (S)-Malate + Quinone <=> Oxaloacetate + Hydroquinone (R00361, EC 1.1.5.4). Catalysed by malate dehydrogenase (quinone): mqo (CYJ47_04725).

[Dissimilatory nitrate reduction, nitrate => ammonia (module M00530, partly present)]
(1) Nitrate <=> Nitrite. Nitrite + Acceptor + H2O <=> Nitrate + Reduced acceptor (R00798, EC 1.7.99.-). Catalysed by nitrate reductase / nitrite oxidoreductase, alpha subunit: CYJ47_07690; nitrate reductase / nitrite oxidoreductase, beta subunit: narH (CYJ47_07695); nitrate reductase gamma subunit: narI (CYJ47_07705). Alternatively: Nitrate + Hydroquinone <=> Nitrite + Quinone + H2O (R09497, EC 1.7.5.1). Catalysed by nitrate reductase / nitrite oxidoreductase, alpha subunit: CYJ47_07690; nitrate reductase / nitrite oxidoreductase, beta subunit: narH; nitrate reductase gamma subunit: narI.
(2) Nitrite <=> Ammonia. Reaction R00787 or R05712. No gene is listed for this step.

[Further reactions]
* Acetyl-CoA <=> Malonyl-CoA. ATP + Acetyl-CoA + HCO3- <=> ADP + Orthophosphate + Malonyl-CoA (R00742, EC 6.4.1.2). Catalysed by acetyl-CoA/propionyl-CoA/long-chain acyl-CoA carboxylase, biotin carboxylase, biotin carboxyl carrier protein: CYJ47_09420.
* Propenoyl-CoA <=> Propanoyl-CoA. Propanoyl-CoA + NADP+ <=> Propenoyl-CoA + NADPH + H+ (R00919, EC 1.3.1.-). Catalysed by acrylyl-CoA reductase (NADPH): CYJ47_02405.
* Propanoyl-CoA <=> (S)-Methylmalonyl-CoA. ATP + Propanoyl-CoA + HCO3- <=> ADP + Orthophosphate + (S)-Methylmalonyl-CoA (R01859, EC 6.4.1.3). Catalysed by acetyl-CoA/propionyl-CoA/long-chain acyl-CoA carboxylase, biotin carboxylase, biotin carboxyl carrier protein: CYJ47_09420; propionyl-CoA/long-chain acyl-CoA carboxylase carboxyl transferase subunit: CYJ47_09385.
* (S)-Methylmalonyl-CoA <=> (R)-Methylmalonyl-CoA. (R)-Methylmalonyl-CoA <=> (S)-Methylmalonyl-CoA (R02765, EC 5.1.99.1). Catalysed by methylmalonyl-CoA/ethylmalonyl-CoA epimerase: mce (CYJ47_07520).
* (R)-Methylmalonyl-CoA <=> Succinyl-CoA (R00833, EC 5.4.99.2). Catalysed by methylmalonyl-CoA mutase: CYJ47_05985.
* Pyruvate <=> Oxaloacetate. ATP + Pyruvate + HCO3- <=> ADP + Orthophosphate + Oxaloacetate (R00344, EC 6.4.1.1). Catalysed by pyruvate carboxylase: CYJ47_09425.
* 2-Oxoglutarate <=> Isocitrate. Isocitrate + NADP+ <=> 2-Oxoglutarate + CO2 + NADPH + H+ (R00267, EC 1.1.1.42). Catalysed by isocitrate dehydrogenase: CYJ47_09505.
* Isocitrate <=> cis-Aconitate. Isocitrate <=> cis-Aconitate + H2O (R01900, EC 4.2.1.3). Catalysed by aconitate hydratase A / 2-methylisocitrate dehydratase: can.
* cis-Aconitate <=> Citrate. Citrate <=> cis-Aconitate + H2O (R01325, EC 4.2.1.3). Catalysed by aconitate hydratase A / 2-methylisocitrate dehydratase: can.
* (2S)-Ethylmalonyl-CoA <=> (2R)-Ethylmalonyl-CoA (R09979, EC 5.1.99.1). Catalysed by methylmalonyl-CoA/ethylmalonyl-CoA epimerase: mce.
* Oxaloacetate + Acetyl-CoA <=> Citrate. Citrate + CoA <=> Acetyl-CoA + H2O + Oxaloacetate (R00351, EC 2.3.3.1). Catalysed by citrate synthase: CYJ47_08710.
* Isocitrate <=> Oxalosuccinate. Isocitrate + NADP+ <=> Oxalosuccinate + NADPH + H+ (R01899, EC 1.1.1.42). Catalysed by isocitrate dehydrogenase: CYJ47_09505.
* Oxalosuccinate <=> 2-Oxoglutarate. Oxalosuccinate <=> 2-Oxoglutarate + CO2 (R00268, EC 1.1.1.42). Catalysed by isocitrate dehydrogenase: CYJ47_09505.
* 2-Oxoglutarate <=> L-Glutamate. L-Glutamate + NADP+ + H2O <=> 2-Oxoglutarate + Ammonia + NADPH + H+ (R00248, EC 1.4.1.4). Catalysed by glutamate dehydrogenase (NADP+): gdhA (CYJ47_04495).
* 5-Oxopentanoate <=> Glutarate. 5-Oxopentanoate + NAD+ + H2O <=> Glutarate + NADH + H+ (R02401, EC 1.2.1.20). Catalysed by succinate-semialdehyde dehydrogenase / glutarate-semialdehyde dehydrogenase: CYJ47_08610.
* Glycine <=> L-Serine. 5,10-Methylenetetrahydrofolate + Glycine + H2O <=> Tetrahydrofolate + L-Serine (R00945, EC 2.1.2.1). Catalysed by glycine hydroxymethyltransferase: glyA (CYJ47_08220).
* D-Glycerate <=> 2-Phospho-D-glycerate. D-Glycerate + ATP <=> 2-Phospho-D-glycerate + ADP (R08572, EC 2.7.1.165). Catalysed by glycerate 2-kinase: CYJ47_04490.
* 2-Phospho-D-glycerate <=> Phosphoenolpyruvate. 2-Phospho-D-glycerate <=> Phosphoenolpyruvate + H2O (R00658, EC 4.2.1.11). Catalysed by enolase 1/2/3: eno (CYJ47_08285).
* Formate + Tetrahydrofolate <=> 10-Formyltetrahydrofolate. Tetrahydrofolate + Formate + ATP <=> ADP + Orthophosphate + 10-Formyltetrahydrofolate (R00943, EC 6.3.4.3). Catalysed by formate--tetrahydrofolate ligase: CYJ47_06085.
* 10-Formyltetrahydrofolate <=> 5,10-Methenyltetrahydrofolate. 5,10-Methenyltetrahydrofolate + H2O <=> 10-Formyltetrahydrofolate + H+ (R01655, EC 3.5.4.9). Catalysed by methylenetetrahydrofolate dehydrogenase (NADP+) / methenyltetrahydrofolate cyclohydrolase: CYJ47_09545.
* 5,10-Methenyltetrahydrofolate <=> 5,10-Methylenetetrahydrofolate. 5,10-Methylenetetrahydrofolate + NADP+ <=> 5,10-Methenyltetrahydrofolate + NADPH (R01220, EC 1.5.1.5). Catalysed by methylenetetrahydrofolate dehydrogenase (NADP+) / methenyltetrahydrofolate cyclohydrolase: CYJ47_09545.
* 5,10-Methylenetetrahydrofolate <=> 5-Methyltetrahydrofolate. 5-Methyltetrahydrofolate + NAD+ <=> 5,10-Methylenetetrahydrofolate + NADH + H+ (R07168, EC 1.5.1.54). Catalysed by methylenetetrahydrofolate reductase (NADH): metF (CYJ47_09530).
* (2R)-3-Sulfolactate <=> 3-Sulfopyruvate. (2R)-3-Sulfolactate + NAD+ <=> 3-Sulfopyruvate + NADH + H+ (R07136, EC 1.1.1.37). Catalysed by malate dehydrogenase: CYJ47_03155.
* L-Aspartate <=> 4-Phospho-L-aspartate. ATP + L-Aspartate <=> ADP + 4-Phospho-L-aspartate (R00480, EC 2.7.2.4). Catalysed by aspartate kinase: CYJ47_11365.
* 4-Phospho-L-aspartate <=> L-Aspartate 4-semialdehyde. L-Aspartate 4-semialdehyde + Orthophosphate + NADP+ <=> 4-Phospho-L-aspartate + NADPH + H+ (R02291, EC 1.2.1.11). Catalysed by aspartate-semialdehyde dehydrogenase: CYJ47_11340.
* Ascorbate <=> L-Ascorbate 6-phosphate. Protein N(pi)-phospho-L-histidine + Ascorbate <=> Protein histidine + L-Ascorbate 6-phosphate (R07671, EC 2.7.1.194). Catalysed by ascorbate PTS system EIIA or EIIAB component: CYJ47_12480; ascorbate PTS system EIIB component: CYJ47_12485.
* D-Galacturonate <=> D-Tagaturonate (R01983, EC 5.3.1.12). Catalysed by glucuronate isomerase: uxaC (CYJ47_02690).
* D-Fructose 6-phosphate <=> D-Fructose 1,6-bisphosphate. ATP + D-Fructose 6-phosphate <=> ADP + D-Fructose 1,6-bisphosphate (R00756, EC 2.7.1.11). Catalysed by ATP-dependent phosphofructokinase / diphosphate-dependent phosphofructokinase: CYJ47_07355.
* 2-Oxo-2,3-dihydrofuran-5-acetate <=> 3-Oxoadipate. 2-Oxo-2,3-dihydrofuran-5-acetate + H2O <=> 3-Oxoadipate (R02991, EC 3.1.1.24). Catalysed by 3-oxoadipate enol-lactonase: CYJ47_03140.
* Succinate <=> Succinyl-CoA. Succinyl-CoA + Acetate <=> Acetyl-CoA + Succinate (R10343, EC 2.8.3.18). Catalysed by succinyl-CoA:acetate CoA-transferase: CYJ47_01605.
* Pyruvate <=> Phosphoenolpyruvate. ATP + Pyruvate <=> ADP + Phosphoenolpyruvate (R00200, EC 2.7.1.40). Catalysed by pyruvate kinase: CYJ47_00070, pyk (CYJ47_04465).
* Pyruvate <=> Acetyl-CoA. Pyruvate + CoA + NAD+ <=> Acetyl-CoA + CO2 + NADH + H+ (R00209, EC 1.2.1.104). Catalysed by pyruvate dehydrogenase E1 component: aceE (CYJ47_03650); dihydrolipoyl dehydrogenase: lpdA (CYJ47_10790); pyruvate dehydrogenase E2 component (dihydrolipoyllysine-residue acetyltransferase): sucB (CYJ47_03940).
* Pyruvate <=> Acetyl-CoA. Acetyl-CoA + Formate <=> CoA + Pyruvate (R00212, EC 2.3.1.54). Catalysed by formate C-acetyltransferase: pflB (CYJ47_06265).
* Succinate semialdehyde <=> Succinate. Succinate semialdehyde + NAD+ + H2O <=> Succinate + NADH + H+ (R00713, EC 1.2.1.16). Catalysed by succinate-semialdehyde dehydrogenase / glutarate-semialdehyde dehydrogenase: CYJ47_08610.
* Succinate semialdehyde <=> Succinate. Succinate semialdehyde + NADP+ + H2O <=> Succinate + NADPH + H+ (R00714, EC 1.2.1.16, 1.2.1.79). Catalysed by succinate-semialdehyde dehydrogenase / glutarate-semialdehyde dehydrogenase: CYJ47_08610.
* Oxaloacetate <=> Phosphoenolpyruvate. GTP + Oxaloacetate <=> GDP + Phosphoenolpyruvate + CO2 (R00431, EC 4.1.1.32). Catalysed by phosphoenolpyruvate carboxykinase (GTP): CYJ47_00370.
* Oxaloacetate <=> Phosphoenolpyruvate. ITP + Oxaloacetate <=> IDP + Phosphoenolpyruvate + CO2 (R00726, EC 4.1.1.32). Catalysed by phosphoenolpyruvate carboxykinase (GTP): CYJ47_00370.
* 2-Oxoglutarate <=> Succinyl-CoA. 2-Oxoglutarate + CoA + NAD+ <=> Succinyl-CoA + CO2 + NADH + H+ (R08549, EC 1.2.1.105). Catalysed by dihydrolipoyl dehydrogenase: lpdA; multifunctional 2-oxoglutarate metabolism enzyme: CYJ47_07890.
* L-Glutamate <=> L-Glutamyl-tRNA(Glu). tRNA(Glu) + L-Glutamate + ATP <=> L-Glutamyl-tRNA(Glu) + Diphosphate + AMP (R05578, EC 6.1.1.17). Catalysed by glutamyl-tRNA synthetase: gltX (CYJ47_07205), CYJ47_11475.
* L-Glutamyl-tRNA(Glu) <=> (S)-4-Amino-5-oxopentanoate. L-Glutamyl-tRNA(Glu) + NADPH + H+ <=> (S)-4-Amino-5-oxopentanoate + tRNA(Glu) + NADP+ (R04109, EC 1.2.1.70). Catalysed by glutamyl-tRNA reductase: CYJ47_10655.
* (S)-4-Amino-5-oxopentanoate <=> 5-Aminolevulinate. 5-Aminolevulinate <=> (S)-4-Amino-5-oxopentanoate (R02272, EC 5.4.3.8). Catalysed by glutamate-1-semialdehyde 2,1-aminomutase: hemL (CYJ47_10605).
* 5-Aminolevulinate <=> Porphobilinogen. 2 5-Aminolevulinate <=> Porphobilinogen + 2 H2O (R00036, EC 4.2.1.24). Catalysed by porphobilinogen synthase: hemB (CYJ47_10640).
* Porphobilinogen <=> Hydroxymethylbilane. 4 Porphobilinogen + H2O <=> Hydroxymethylbilane + 4 Ammonia (R00084, EC 2.5.1.61). Catalysed by hydroxymethylbilane synthase: hemC (CYJ47_10650).
* Hydroxymethylbilane <=> Uroporphyrinogen III. Hydroxymethylbilane <=> Uroporphyrinogen III + H2O (R03165, EC 4.2.1.75). Catalysed by uroporphyrinogen III methyltransferase / synthase: CYJ47_10645.
* Uroporphyrinogen III <=> Precorrin 2. 2 S-Adenosyl-L-methionine + Uroporphyrinogen III <=> 2 S-Adenosyl-L-homocysteine + Precorrin 2 (R03194, EC 2.1.1.107). Catalysed by uroporphyrin-III C-methyltransferase: cobA (CYJ47_04755); uroporphyrinogen III methyltransferase / synthase: CYJ47_10645.
* 3-Phospho-D-glycerate <=> 3-Phosphonooxypyruvate. 3-Phospho-D-glycerate + NAD+ <=> 3-Phosphonooxypyruvate + NADH + H+ (R01513, EC 1.1.1.95). Catalysed by D-3-phosphoglycerate dehydrogenase / 2-oxoglutarate reductase: serA (CYJ47_07225).
* D-Fructose 6-phosphate <=> D-Fructose 1,6-bisphosphate. Diphosphate + D-Fructose 6-phosphate <=> Orthophosphate + D-Fructose 1,6-bisphosphate (R00764, EC 2.7.1.90). Catalysed by ATP-dependent phosphofructokinase / diphosphate-dependent phosphofructokinase: CYJ47_07355.
* D-Ribose 5-phosphate <=> 5-Phospho-alpha-D-ribose 1-diphosphate. ATP + D-Ribose 5-phosphate <=> AMP + 5-Phospho-alpha-D-ribose 1-diphosphate (R01049, EC 2.7.6.1). Catalysed by ribose-phosphate pyrophosphokinase: CYJ47_08330.
* L-Serine <=> O-Acetyl-L-serine. L-Serine + Acetyl-CoA <=> O-Acetyl-L-serine + CoA (R00586, EC 2.3.1.30). Catalysed by serine O-acetyltransferase: epsC (CYJ47_01645).
* Hydrogen sulfide + O-Acetyl-L-serine <=> Acetate + L-Cysteine. O-Acetyl-L-serine + Hydrogen sulfide <=> L-Cysteine + Acetate (R00897, EC 2.5.1.47). Catalysed by cysteine synthase: cysK (CYJ47_01650).
* L-Serine <=> 5,10-Methylenetetrahydromethanopterin. L-Serine + 5,6,7,8-Tetrahydromethanopterin <=> 5,10-Methylenetetrahydromethanopterin + Glycine + H2O (R09099, EC 2.1.2.1). Catalysed by glycine hydroxymethyltransferase: glyA.
* 2-Phospho-D-glycerate <=> 3-Phospho-D-glycerate (R01518, EC 5.4.2.11). Catalysed by 2,3-bisphosphoglycerate-dependent phosphoglycerate mutase: CYJ47_10710.
* alpha-D-Glucose 6-phosphate <=> beta-D-Fructose 6-phosphate (R02740, EC 5.3.1.9). Catalysed by glucose-6-phosphate isomerase: pgi.
* Maleylpyruvate <=> 3-Fumarylpyruvate (R03868, EC 5.2.1.4). Catalysed by maleylpyruvate isomerase: CYJ47_05725.
* 3-Fumarylpyruvate <=> Fumarate + Pyruvate. 3-Fumarylpyruvate + H2O <=> Fumarate + Pyruvate (R01085, EC 3.7.1.5). Catalysed by acylpyruvate hydrolase: CYJ47_05730.
* D-Gluconic acid <=> 6-Phospho-D-gluconate. ATP + D-Gluconic acid <=> ADP + 6-Phospho-D-gluconate (R01737, EC 2.7.1.12). Catalysed by gluconokinase: CYJ47_02435, CYJ47_02650; gluconokinase: CYJ47_09940.
* L-Aspartate 4-semialdehyde <=> (2S,4S)-4-Hydroxy-2,3,4,5-tetrahydrodipicolinate. L-Aspartate 4-semialdehyde + Pyruvate <=> (2S,4S)-4-Hydroxy-2,3,4,5-tetrahydrodipicolinate + H2O (R10147, EC 4.3.3.7). Catalysed by 4-hydroxy-tetrahydrodipicolinate synthase: CYJ47_02805, dapA (CYJ47_04895).
* Ammonia <=> L-Glutamine. ATP + L-Glutamate + Ammonia <=> ADP + Orthophosphate + L-Glutamine (R00253, EC 6.3.1.2). Catalysed by glutamine synthetase: CYJ47_03805, glnA (CYJ47_03890).
* Dimethyl sulfide <=> Dimethyl sulfoxide. Dimethyl sulfide + Menaquinone + H2O <=> Dimethyl sulfoxide + Menaquinol (R09501, EC 1.8.5.3). Catalysed by anaerobic dimethyl sulfoxide reductase subunit A: CYJ47_12635; anaerobic dimethyl sulfoxide reductase subunit B: CYJ47_12630.
* 3'-Phosphoadenylyl sulfate <=> Adenylyl sulfate. 3'-Phosphoadenylyl sulfate + H2O <=> Adenylyl sulfate + Orthophosphate (R00508, EC 3.1.3.7). Catalysed by 3'(2'), 5'-bisphosphate nucleotidase: CYJ47_08645; bifunctional oligoribonuclease and PAP phosphatase NrnA: CYJ47_04805.
* Thiosulfate <=> Sulfite. Thiosulfate + Cyanide ion <=> Sulfite + Thiocyanate (R01931, EC 2.8.1.1). Catalysed by thiosulfate/3-mercaptopyruvate sulfurtransferase: CYJ47_00755, CYJ47_09415.
* Carbamoyl phosphate <=> Ammonia + CO2. ATP + Ammonia + HCO3- <=> ADP + Carbamoyl phosphate + H2O (R00150, EC 2.7.2.2). Catalysed by carbamate kinase: arcC (CYJ47_12395).
* D-Glucose 1-phosphate <=> UDP-glucose. UTP + D-Glucose 1-phosphate <=> Diphosphate + UDP-glucose (R00289, EC 2.7.7.9). Catalysed by UTP--glucose-1-phosphate uridylyltransferase: CYJ47_08475.
* UDP-glucose <=> UDP-glucuronate. UDP-glucose + H2O + 2 NAD+ <=> UDP-glucuronate + 2 NADH + 2 H+ (R00286, EC 1.1.1.22). Catalysed by UDPglucose 6-dehydrogenase: CYJ47_00590.
* O-Phospho-L-serine <=> L-Serine. O-Phospho-L-serine + H2O <=> L-Serine + Orthophosphate (R00582, EC 3.1.3.3). Catalysed by phosphoserine phosphatase: serB (CYJ47_02520).
* D-Fructose 1-phosphate <=> Glycerone phosphate. D-Fructose 1-phosphate <=> Glycerone phosphate + D-Glyceraldehyde (R02568, EC 4.1.2.13). Catalysed by fructose-bisphosphate aldolase, class II: fbaA.
* alpha-D-Glucose <=> beta-D-Glucose (R01602, EC 5.1.3.3). Catalysed by aldose 1-epimerase: CYJ47_06800.
* beta-D-Glucose <=> beta-D-Glucose 6-phosphate. ATP + beta-D-Glucose <=> ADP + beta-D-Glucose 6-phosphate (R01600, EC 2.7.1.2). Catalysed by glucokinase: CYJ47_02770, CYJ47_04040.
* beta-D-Glucose <=> beta-D-Glucose 6-phosphate. Polyphosphate + beta-D-Glucose <=> Polyphosphate + beta-D-Glucose 6-phosphate (R02187, EC 2.7.1.63). Catalysed by polyphosphate glucokinase: CYJ47_05230.
* alpha-D-Glucose <=> alpha-D-Glucose 6-phosphate. ATP + alpha-D-Glucose <=> ADP + alpha-D-Glucose 6-phosphate (R01786, EC 2.7.1.2). Catalysed by glucokinase: CYJ47_02770, CYJ47_04040.
* alpha-D-Glucose <=> alpha-D-Glucose 6-phosphate. Polyphosphate + alpha-D-Glucose <=> Polyphosphate + alpha-D-Glucose 6-phosphate (R02189, EC 2.7.1.63). Catalysed by polyphosphate glucokinase: CYJ47_05230.
* D-Glucose 1-phosphate <=> alpha-D-Glucose 6-phosphate (R00959, EC 5.4.2.2). Catalysed by phosphoglucomutase: pgm (CYJ47_01850).
* Benzoyl phosphate <=> Benzoate. Benzoyl phosphate + H2O <=> Benzoate + Orthophosphate (R01421, EC 3.6.1.7). Catalysed by acylphosphatase: CYJ47_04525.
* D-Glucuronate <=> D-Fructuronate (R01482, EC 5.3.1.12). Catalysed by glucuronate isomerase: uxaC.
* L-Homoserine <=> O-Phospho-L-homoserine. ATP + L-Homoserine <=> ADP + O-Phospho-L-homoserine (R01771, EC 2.7.1.39). Catalysed by homoserine kinase: thrB (CYJ47_07720).
* O-Phospho-L-homoserine <=> L-Threonine. O-Phospho-L-homoserine + H2O <=> L-Threonine + Orthophosphate (R01466, EC 4.2.3.1). Catalysed by threonine synthase: thrC (CYJ47_07150).
* L-Homoserine <=> L-Aspartate 4-semialdehyde. L-Homoserine + NAD+ <=> L-Aspartate 4-semialdehyde + NADH + H+ (R01773, EC 1.1.1.3). Catalysed by homoserine dehydrogenase: CYJ47_07725.
* L-Homoserine <=> L-Aspartate 4-semialdehyde. L-Homoserine + NADP+ <=> L-Aspartate 4-semialdehyde + NADPH + H+ (R01775, EC 1.1.1.3). Catalysed by homoserine dehydrogenase: CYJ47_07725.
* L-Homoserine <=> O-Succinyl-L-homoserine. Succinyl-CoA + L-Homoserine <=> CoA + O-Succinyl-L-homoserine (R01777, EC 2.3.1.46). Catalysed by homoserine O-acetyltransferase/O-succinyltransferase: CYJ47_09535.
* (S)-Lactate <=> Pyruvate. (S)-Lactate + NAD+ <=> Pyruvate + NADH + H+ (R00703, EC 1.1.1.27). Catalysed by L-lactate dehydrogenase: CYJ47_01130, CYJ47_10725.
* D-Mannonate <=> D-Fructuronate. D-Mannonate + NAD+ <=> D-Fructuronate + NADH + H+ (R02454, EC 1.1.1.57). Catalysed by fructuronate reductase: CYJ47_02685.
* N-Succinyl-LL-2,6-diaminoheptanedioate <=> LL-2,6-Diaminoheptanedioate. N-Succinyl-LL-2,6-diaminoheptanedioate + H2O <=> Succinate + LL-2,6-Diaminoheptanedioate (R02734, EC 3.5.1.18). Catalysed by succinyl-diaminopimelate desuccinylase: dapE (CYJ47_07990).
* LL-2,6-Diaminoheptanedioate <=> meso-2,6-Diaminoheptanedioate (R02735, EC 5.1.1.7). Catalysed by diaminopimelate epimerase: dapF (CYJ47_05075).
* meso-2,6-Diaminoheptanedioate <=> L-Lysine. meso-2,6-Diaminoheptanedioate <=> L-Lysine + CO2 (R00451, EC 4.1.1.20). Catalysed by diaminopimelate decarboxylase: lysA (CYJ47_07745).
* L-Fuculose 1-phosphate <=> (S)-Lactaldehyde + Glycerone phosphate. L-Fuculose 1-phosphate <=> Glycerone phosphate + (S)-Lactaldehyde (R02262, EC 4.1.2.17). Catalysed by L-fuculose-phosphate aldolase: CYJ47_12220.
* D-Fructose <=> D-Fructose 1-phosphate. Protein N(pi)-phospho-L-histidine + D-Fructose <=> Protein histidine + D-Fructose 1-phosphate (R03232, EC 2.7.1.202). Catalysed by fructose PTS system EIIBC or EIIC component: CYJ47_05105.
* 2-Carboxy-2,5-dihydro-5-oxofuran-2-acetate <=> 3-Carboxy-cis,cis-muconate (R03307, EC 5.5.1.2). Catalysed by 3-carboxy-cis,cis-muconate cycloisomerase: CYJ47_12145, CYJ47_12465.
* 2-Carboxy-2,5-dihydro-5-oxofuran-2-acetate <=> 2-Oxo-2,3-dihydrofuran-5-acetate. 2-Carboxy-2,5-dihydro-5-oxofuran-2-acetate <=> 2-Oxo-2,3-dihydrofuran-5-acetate + CO2 (R03470, EC 4.1.1.44). Catalysed by 4-carboxymuconolactone decarboxylase: CYJ47_13090.
* D-Allose 6-phosphate <=> D-Allulose 6-phosphate (R09030, EC 5.3.1.6). Catalysed by ribose 5-phosphate isomerase B: CYJ47_03065.
* O-Phospho-L-serine <=> 3-Phosphonooxypyruvate. O-Phospho-L-serine + 2-Oxoglutarate <=> 3-Phosphonooxypyruvate + L-Glutamate (R04173, EC 2.6.1.52). Catalysed by phosphoserine aminotransferase: serC (CYJ47_08715).
* 2,3,4,5-Tetrahydrodipicolinate <=> (2S,4S)-4-Hydroxy-2,3,4,5-tetrahydrodipicolinate. 2,3,4,5-Tetrahydrodipicolinate + NAD+ + H2O <=> (2S,4S)-4-Hydroxy-2,3,4,5-tetrahydrodipicolinate + NADH + H+ (R04198, EC 1.17.1.8). Catalysed by 4-hydroxy-tetrahydrodipicolinate reductase: dapB (CYJ47_04885).
* 2,3,4,5-Tetrahydrodipicolinate <=> (2S,4S)-4-Hydroxy-2,3,4,5-tetrahydrodipicolinate. 2,3,4,5-Tetrahydrodipicolinate + NADP+ + H2O <=> (2S,4S)-4-Hydroxy-2,3,4,5-tetrahydrodipicolinate + NADPH + H+ (R04199, EC 1.17.1.8). Catalysed by 4-hydroxy-tetrahydrodipicolinate reductase: dapB.
* 2,3,4,5-Tetrahydrodipicolinate <=> N-Succinyl-2-L-amino-6-oxoheptanedioate. Succinyl-CoA + 2,3,4,5-Tetrahydrodipicolinate + H2O <=> CoA + N-Succinyl-2-L-amino-6-oxoheptanedioate (R04365, EC 2.3.1.117). Catalysed by 2,3,4,5-tetrahydropyridine-2,6-dicarboxylate N-succinyltransferase: CYJ47_07995, dapD (CYJ47_08005).
* N-Succinyl-LL-2,6-diaminoheptanedioate <=> N-Succinyl-2-L-amino-6-oxoheptanedioate. N-Succinyl-LL-2,6-diaminoheptanedioate + 2-Oxoglutarate <=> N-Succinyl-2-L-amino-6-oxoheptanedioate + L-Glutamate (R04475, EC 2.6.1.17). Catalysed by N-succinyldiaminopimelate aminotransferase: CYJ47_09050.
* D-Mannonate <=> 2-Dehydro-3-deoxy-D-gluconate. D-Mannonate <=> 2-Dehydro-3-deoxy-D-gluconate + H2O (R05606, EC 4.2.1.8). Catalysed by mannonate dehydratase: CYJ47_02440, CYJ47_02655.
* 2,4-Diamino-6-nitrotoluene <=> 2,4-Diamino-6-hydroxylaminotoluene (R08034, EC 1.12.99.6). Catalysed by hydrogenase large subunit: CYJ47_01730; hydrogenase small subunit: CYJ47_01725.
* Methanesulfonic acid <=> Sulfite. Methanesulfonic acid + Reduced FMN + Oxygen <=> FMN + Sulfite + H2O + Formaldehyde (R10206, EC 1.14.14.34, 1.14.14.5). Catalysed by FMN reductase: CYJ47_05475.

[Modules complete in this genome]
* Pentose phosphate pathway (Pentose phosphate cycle) (M00004)
* Pentose phosphate pathway, oxidative phase, glucose-6P => ribulose-5P (M00006)
* Pentose phosphate pathway, non-oxidative phase, fructose-6P => ribose-5P (M00007)
* Phosphate acetyltransferase-acetate kinase pathway, acetyl-CoA => acetate (M00579)
